Rpom_05 (C-CoMP-STC/rpom-fba): ['PPGPPMET-PWY']
Organism: an organism or community that the file does not name
5 reactions and 1 gene.

reaction | equation | compartment | EC | gene rule | PMID
GDP diphosphokinase | ATP + GDP => ppGpp + AMP | cytosol | 2.7.6.5 | SPO3203 | -
Guanosine-3',5'-bis(diphosphate) 3'-pyrophosphohydrolase | ppGpp + H2O => GDP + diphosphate + H+ | cytosol | 3.1.7.2 | SPO3203 | -
ATP:GTP 3'-pyrophosphotransferase | ATP + GTP => pppGpp + AMP | cytosol | 2.7.6.5 | SPO3203 | -
Guanosine 3'-diphosphate 5'-triphosphate 5'-phosphohydrolase | pppGpp + H2O => ppGpp + H+ + phosphate | cytosol | 3.6.1.40 | - | -
guanosine 3'-diphosphate 5'-triphosphate 3'-diphosphatase | pppGpp + H2O => GTP + diphosphate + H+ | cytosol | 3.1.7.2 | SPO3203 | -